Cardiolipin Biosynthesis CL(i-12:0/14:0/a-17:0/19:0) (SMP0310131)

Organism: Mus musculus
Category: Metabolite Pathway / Metabolic

Description
Cardiolipin (CL) is an important component of the inner mitochondrial membrane where it constitutes about 20% of the total lipid composition. It is essential for the optimal function of numerous enzymes that are involved in mitochondrial energy metabolism (Wikipedia). Cardiolipin biosynthesis occurs mainly in the mitochondria, but there also exists an alternative synthesis route for CDP-diacylglycerol that takes place in the endoplasmic reticulum. This second route may supplement this pathway. All membrane-localized enzymes are coloured dark green in the image. First, dihydroxyacetone phosphate (or glycerone phosphate) from glycolysis is used by the cytosolic enzyme glycerol-3-phosphate dehydrogenase [NAD(+)] to synthesize sn-glycerol 3-phosphate. Second, the mitochondrial outer membrane enzyme glycerol-3-phosphate acyltransferase esterifies an acyl-group to the sn-1 position of sn-glycerol 3-phosphate to form 1-acyl-sn-glycerol 3-phosphate (lysophosphatidic acid or LPA). Third, the enzyme 1-acyl-sn-glycerol-3-phosphate acyltransferase converts LPA into phosphatidic acid (PA or 1,2-diacyl-sn-glycerol 3-phosphate) by esterifying an acyl-group to the sn-2 position of the glycerol backbone. PA is then transferred to the inner mitochondrial membrane to continue cardiolipin synthesis. Fourth, magnesium-dependent phosphatidate cytidylyltransferase catalyzes the conversion of PA into CDP-diacylglycerol. Fifth, CDP-diacylglycerol--glycerol-3-phosphate 3-phosphatidyltransferase synthesizes phosphatidylglycerophosphate (PGP). Sixth, phosphatidylglycerophosphatase and protein-tyrosine phosphatase dephosphorylates PGP to form phosphatidylglycerol (PG). Last, cardiolipin synthase catalyzes the synthesis of cardiolipin by transferring a phosphatidyl group from a second CDP-diacylglycerol to PG. It requires a divalent metal cation cofactor.

References
PMID 3027100, PMID 3755721, PMID 3015943, PMID 1721057, PMID 16682971, PMID 16141072